Pyruvate metabolism in an organism or community that the file does not name
Subsystem of bin38.mdl (vicru93/Community-scale-metabolic-modelling-in-AD), a genome-scale metabolic model of an organism or community that the file does not name. It holds 3 reactions and 7 genes.
The model file names no subsystems; reactions are grouped by the subsystem or pathway that their identifiers have in BiGG, VMH, KEGG or MetaCyc, so a group may be only a fragment of its pathway.

reaction | equation | compartment | EC | gene rule | PMID
Acetyl phosphate phosphohydrolase | H2O + Acetylphosphate -> Phosphate + Acetate + H+ | cytosol | 3.6.1.7 | bin38_IDBA_re-assembly_contigs.fa_assembly.RAST.CDS.1457 and bin38_IDBA_re-assembly_contigs.fa_assembly.RAST.CDS.1457_mRNA and bin38_IDBA_re-assembly_contigs.fa_assembly.RAST.CDS.2230 | -
(S)-Malate:NADP+ oxidoreductase(oxaloacetate-decarboxylating) | NADP + L-Malate -> NADPH + CO2 + Pyruvate | cytosol | 1.1.1.40 | bin38_IDBA_re-assembly_contigs.fa_assembly.RAST.CDS.2506 and bin38_IDBA_re-assembly_contigs.fa_assembly.RAST.CDS.2506_mRNA | -
ATP:pyruvate,phosphate phosphotransferase | ATP + Phosphate + Pyruvate -> PPi + AMP + Phosphoenolpyruvate + 2 H+ | cytosol | 2.7.9.1 | bin38_IDBA_re-assembly_contigs.fa_assembly.RAST.CDS.1051_mRNA and bin38_IDBA_re-assembly_contigs.fa_assembly.RAST.CDS.1051 | -

Genes: bin38_IDBA_re-assembly_contigs.fa_assembly.RAST.CDS.1051_mRNA, bin38_IDBA_re-assembly_contigs.fa_assembly.RAST.CDS.1051, bin38_IDBA_re-assembly_contigs.fa_assembly.RAST.CDS.1457, bin38_IDBA_re-assembly_contigs.fa_assembly.RAST.CDS.1457_mRNA, bin38_IDBA_re-assembly_contigs.fa_assembly.RAST.CDS.2230, bin38_IDBA_re-assembly_contigs.fa_assembly.RAST.CDS.2506, bin38_IDBA_re-assembly_contigs.fa_assembly.RAST.CDS.2506_mRNA